bin74.mdl (vicru93/Community-scale-metabolic-modelling-in-AD): Alternate Carbon Metabolism
Organism: an organism or community that the file does not name
5 reactions and 16 genes.
The model file names no subsystems; reactions are grouped by the subsystem or pathway that their identifiers have in BiGG, VMH, KEGG or MetaCyc, so a group may be only a fragment of its pathway.

- ATP + D-Fructose => ADP + H+ + D-fructose-6-phosphate in the cytosol. ATP:D-fructose 6-phosphotransferase (EC 2.7.1.1, 2.7.1.4), encoded by bin74.fa_assembly.RAST.CDS.2107 and bin74.fa_assembly.RAST.CDS.2107_mRNA.
- D-mannose-6-phosphate <=> D-fructose-6-phosphate in the cytosol. D-mannose-6-phosphate aldose-ketose-isomerase (EC 5.3.1.8), encoded by bin74.fa_assembly.RAST.CDS.3359 and bin74.fa_assembly.RAST.CDS.1993_mRNA and bin74.fa_assembly.RAST.CDS.378_mRNA and bin74.fa_assembly.RAST.CDS.1993 and bin74.fa_assembly.RAST.CDS.2696_mRNA and bin74.fa_assembly.RAST.CDS.2696 and bin74.fa_assembly.RAST.CDS.415 and bin74.fa_assembly.RAST.CDS.3388 and bin74.fa_assembly.RAST.CDS.378 and bin74.fa_assembly.RAST.CDS.415_mRNA and bin74.fa_assembly.RAST.CDS.1753 and bin74.fa_assembly.RAST.CDS.3388_mRNA.
- Phosphate + Maltohexaose <=> Glucose-1-phosphate + Maltopentaose in the cytosol. Maltodextrin phosphorylase (maltohexaose), encoded by bin74.fa_assembly.RAST.CDS.898 and bin74.fa_assembly.RAST.CDS.898_mRNA.
- Phosphate + Maltopentaose <=> Glucose-1-phosphate + Maltotetraose in the cytosol. Maltodextrin phosphorylase (maltopentaose), encoded by bin74.fa_assembly.RAST.CDS.898 and bin74.fa_assembly.RAST.CDS.898_mRNA.
- D-Glucose + Maltotetraose => H2O + Maltopentaose in the cytosol. Maltodextrin glucosidase (maltopentaose), no gene assigned.

Genes: bin74.fa_assembly.RAST.CDS.898, bin74.fa_assembly.RAST.CDS.898_mRNA, bin74.fa_assembly.RAST.CDS.2107, bin74.fa_assembly.RAST.CDS.2107_mRNA, bin74.fa_assembly.RAST.CDS.3359, bin74.fa_assembly.RAST.CDS.1993_mRNA, bin74.fa_assembly.RAST.CDS.378_mRNA, bin74.fa_assembly.RAST.CDS.1993, bin74.fa_assembly.RAST.CDS.2696_mRNA, bin74.fa_assembly.RAST.CDS.2696, bin74.fa_assembly.RAST.CDS.415, bin74.fa_assembly.RAST.CDS.3388, bin74.fa_assembly.RAST.CDS.378, bin74.fa_assembly.RAST.CDS.415_mRNA, bin74.fa_assembly.RAST.CDS.1753, bin74.fa_assembly.RAST.CDS.3388_mRNA